# Monobactam biosynthesis - Streptomyces sp. Sge12
KEGG pathway stsg00261
Organism: Streptomyces sp. Sge12 (Prokaryotes > Bacteria > Actinomycetota > Streptomyces)
Derived from the reference map by orthology, which does not show that the pathway is active here.
Only part of this genome's gene assignments is listed here.
Class: Metabolism > Biosynthesis of other secondary metabolites

[Reactions]
- L-4-Hydroxyphenylglycine + L-Arginine + L-Serine => Nocardicin G. 5 ATP + 3 L-4-Hydroxyphenylglycine + L-Arginine + L-Serine + H2O <=> 5 AMP + 5 Diphosphate + Nocardicin G + L-4-Hydroxyphenylglycyl-L-arginine (R10880). Catalysed by MbtH protein: B6R96_31235.
- Nocardicin C => Nocardicin A. Nocardicin C + 4 Reduced ferredoxin + 4 H+ + 2 Oxygen <=> Nocardicin A + 4 Oxidized ferredoxin + 3 H2O (R10882, EC 1.14.15.43). Catalysed by nocardicin C N-oxygenase: B6R96_18045.
